One subsystem of Path2Models BMID000000141914, a genome-scale metabolic model of Brucella melitensis biotype 2 (strain ATCC 23457): 40 reactions and 71 genes.
The model assigns no subsystems; reactions are grouped by the KEGG pathway of their KEGG reaction, so a group may be only a fragment of its pathway. Arrows are two-way because the pipeline did not curate directions.

reaction | equation | compartment | EC | gene rule | PMID
D-fructose-1,6-bisphosphate D-glyceraldehyde-3-phosphate-lyase (glycerone-phosphate-forming) | D-fructofuranose 1,6-bisphosphate(4-) ⇌ D-glyceraldehyde 3-phosphate + glycerone phosphate | intracellular | 4.1.2.13 | BMEA_B0850 or MetaCyc_GJOX_2326_MONOMER or MetaCyc_GJOX_3011_MONOMER | -
D-glyceraldehyde-3-phosphate:NAD+ oxidoreductase (phosphorylating) | H(+) + NADH(2-) + 3-phosphonato-D-glyceroyl phosphate(4-) ⇌ D-glyceraldehyde 3-phosphate + NAD(+) + phosphate | intracellular | 1.2.1.12, 1.2.1.13, 1.2.1.59 | BMEA_A1781 or MetaCyc_GJOX_1736_MONOMER | -
D-glyceraldehyde-3-phosphate aldose-ketose-isomerase | glycerone phosphate ⇌ D-glyceraldehyde 3-phosphate | intracellular | 5.3.1.1 | BMEA_A1182 or BMEA_B0848 or MetaCyc_GJOX_3009_MONOMER or MetaCyc_GJOX_1148_MONOMER | -
D-glyceraldehyde-3-phosphate:NADP+ oxidoreductase (phosphorylating) | H(+) + 3-phosphonato-D-glyceroyl phosphate(4-) + NADPH ⇌ NADP(+) + D-glyceraldehyde 3-phosphate + phosphate | intracellular | 1.2.1.13, 1.2.1.59 | BMEA_A1781 | -
D-glyceraldehyde-3-phosphate:ferredoxin oxidoreductase | 2 H(+) + 3-phospho-D-glycerate + 2 reduced ferredoxin ⇌ 2 oxidized ferredoxin + H2O + D-glyceraldehyde 3-phosphate | intracellular | 1.2.7.5, 1.2.7.6 | - | -
pyruvate:ferredoxin 2-oxidoreductase (CoA-acetylating) | H(+) + CO(2) + reduced ferredoxin + acetyl-CoA(4-) ⇌ CoA + oxidized ferredoxin + pyruvate | intracellular | 1.2.7.-, 1.2.7.1 | BMEA_A1171 or BMEA_A1172 or BMEA_A1173 or BMEA_A1174 or BMEA_A1975 or BMEA_B0035 or BMEA_B0500 or BMEA_B1093 | -
pyruvate:thiamin diphosphate acetaldehydetransferase (decarboxylating) | H(+) + H(+) + pyruvate + Thiamine diphosphate ⇌ CO(2) + 2-Hydroxyethyl-ThPP | intracellular | 1.2.4.1, 2.2.1.6, 4.1.1.1 | BMEA_A1173 or BMEA_A1174 or BMEA_A1435 or BMEA_A1436 or BMEA_B0930 or BMEA_A1171 or BMEA_A1172 or BMEA_A1975 or BMEA_B0035 or BMEA_B0500 or BMEA_B1093 or MetaCyc_GJOX_1139_MONOMER or MetaCyc_GJOX_1140_MONOMER | -
R03270 | H(+) + [Dihydrolipoyllysine-residue acetyltransferase] S-acetyldihydrolipoyllysine + Thiamine diphosphate ⇌ 2-Hydroxyethyl-ThPP + Enzyme N6-(lipoyl)lysine | intracellular | 1.2.4.1 | BMEA_A1173 or BMEA_A1174 or BMEA_A1171 or BMEA_A1172 or BMEA_A1975 or BMEA_B0035 or BMEA_B0500 or BMEA_B1093 | -
enzyme N6-(dihydrolipoyl)lysine:NAD+ oxidoreductase | H(+) + NADH(2-) + Enzyme N6-(lipoyl)lysine ⇌ dihydrolipoylprotein + NAD(+) | intracellular | 1.8.1.4 | BMEA_A1171 or BMEA_A1975 or BMEA_B0500 or BMEA_A1979 or BMEA_A1980 or BMEA_B0497 or BMEA_B0498 or BMEA_B0499 or BMEA_B1091 or BMEA_A1172 or BMEA_A1173 or BMEA_A1174 or BMEA_B0035 or BMEA_B1093 | -
acetyl-CoA:enzyme N6-(dihydrolipoyl)lysine S-acetyltransferase | dihydrolipoylprotein + acetyl-CoA(4-) ⇌ CoA + [Dihydrolipoyllysine-residue acetyltransferase] S-acetyldihydrolipoyllysine | intracellular | 2.3.1.12 | BMEA_A1172 or BMEA_B0035 or BMEA_B1093 or BMEA_A1171 or BMEA_A1173 or BMEA_A1174 or BMEA_A1975 or BMEA_B0500 | -
Acetaldehyde:NAD+ oxidoreductase | H2O + acetaldehyde + NAD(+) ⇌ 2 H(+) + NADH(2-) + acetate | intracellular | 1.17.1.4, 1.2.1.18, 1.2.1.19, 1.2.1.21, 1.2.1.22, 1.2.1.24, 1.2.1.28, 1.2.1.3, 1.2.1.31, 1.2.1.32, 1.2.1.36, 1.2.1.39, 1.2.1.41, 1.2.1.46, 1.2.1.47, 1.2.1.48, 1.2.1.5, 1.2.1.69, 1.2.1.8, 1.5.1.12 | BMEA_A0211 or BMEA_A0217 or BMEA_B0646 or BMEA_B0890 or BMEA_B0999 or MetaCyc_GJOX_2817_MONOMER or MetaCyc_GJOX_3157_MONOMER or MetaCyc_GJOX_3323_MONOMER or MetaCyc_GJOX_207_MONOMER or MetaCyc_GJOX_2050_MONOMER | -
Acetate:CoA ligase (AMP-forming) | diphosphate(3-) + AMP + acetyl-CoA(4-) ⇌ CoA + acetate + ATP | intracellular | 6.2.1.1 | BMEA_A1861 or MetaCyc_GJOX_1739_MONOMER | -
Acetaldehyde:NADP+ oxidoreductase | H2O + NADP(+) + acetaldehyde ⇌ 2 H(+) + acetate + NADPH | intracellular | 1.2.1.3, 1.2.1.4, 1.2.1.5 | BMEA_A0211 or BMEA_A0217 or BMEA_B0646 or BMEA_B0890 or BMEA_B0999 | -
Acetate:CoA ligase (ADP-forming) | CoA + acetate + ATP ⇌ acetyl-CoA(4-) + ADP + phosphate | intracellular | 6.2.1.13 | BMEA_A1861 | -
ethanol:NAD+ oxidoreductase | H(+) + NADH(2-) + acetaldehyde ⇌ ethanol + NAD(+) | intracellular | 1.1.1.1, 1.1.1.6, 1.1.1.71, 1.1.1.78 | BMEA_A0137 or BMEA_A0212 or BMEA_A0890 or BMEA_A1102 or BMEA_B0380 or MetaCyc_GJOX_2556_MONOMER or MetaCyc_GJOX_202_MONOMER | -
Ethanol:NADP+ oxidoreductase | H(+) + NADPH + acetaldehyde ⇌ ethanol + NADP(+) | intracellular | 1.1.1.1, 1.1.1.184, 1.1.1.191, 1.1.1.2, 1.1.1.21, 1.1.1.215, 1.1.1.263, 1.1.1.265, 1.1.1.283, 1.1.1.71, 1.1.1.72, 1.1.1.79, 1.1.1.91 | BMEA_A0137 or BMEA_A0212 or BMEA_A0890 or BMEA_A1102 or BMEA_B0380 | -
ethanol:cytochrome c oxidoreductase | 2 H(+) + 2 ferrocytochrome c + acetaldehyde ⇌ 2 ferricytochrome c + ethanol | intracellular | 1.1.2.8 | BMEA_A0137 or BMEA_A0212 or BMEA_A0890 or BMEA_A1102 or BMEA_B0380 | -
ethanol:cytochrome c oxidoreductase | 2 H(+) + 2 a reduced cytochrome cL + acetaldehyde ⇌ ethanol + 2 Cytochrome cL | intracellular | 1.1.2.7 | BMEA_A0137 or BMEA_A0212 or BMEA_A0890 or BMEA_A1102 or BMEA_B0380 | -
(S)-Lactate:NAD+ oxidoreductase | H(+) + NADH(2-) + pyruvate ⇌ (S)-lactate + NAD(+) | intracellular | 1.1.1.27 | BMEA_B0902 or MetaCyc_GJOX_1931_MONOMER | -
ATP:oxaloacetate carboxy-lyase (transphosphorylating;phosphoenolpyruvate-forming) | CO(2) + ADP + phosphoenolpyruvate ⇌ ATP + oxaloacetate | intracellular | 4.1.1.49 | - | -
ATP:pyruvate 2-O-phosphotransferase | pyruvate + ATP ⇌ H(+) + ADP + phosphoenolpyruvate | intracellular | 2.7.1.40 | BMEA_A1800 or BMEA_A0730 or MetaCyc_GJOX_1754_MONOMER | -
2-phospho-D-glycerate hydro-lyase (phosphoenolpyruvate-forming) | H2O + phosphoenolpyruvate ⇌ 2-phospho-D-glycerate | intracellular | 4.2.1.11 | BMEA_A1177 or MetaCyc_GJOX_1143_MONOMER | -
2-Phospho-D-glycerate 2,3-phosphomutase | 3-phospho-D-glycerate ⇌ 2-phospho-D-glycerate | intracellular | 5.4.2.1, 5.4.2.4 | BMEA_A0452 or BMEA_B1037 or MetaCyc_GJOX_3195_MONOMER or MetaCyc_GJOX_434_MONOMER | -
D-Fructose-1,6-bisphosphate 1-phosphohydrolase | H2O + D-fructofuranose 1,6-bisphosphate(4-) ⇌ beta-D-fructofuranose 6-phosphate(2-) + phosphate | intracellular | 3.1.3.11 | BMEA_A1319 or BMEA_B0851 or MetaCyc_GJOX_3012_MONOMER or MetaCyc_GJOX_1282_MONOMER | -
alpha-D-Glucose 6-phosphate ketol-isomerase | beta-D-fructofuranose 6-phosphate(2-) ⇌ alpha-D-glucose 6-phosphate(2-) | intracellular | 5.3.1.9 | BMEA_A0320 or MetaCyc_GJOX_307_MONOMER | -
alpha-D-Glucose 1-phosphate 1,6-phosphomutase | alpha-D-glucose 6-phosphate(2-) ⇌ alpha-D-glucose 1-phosphate(2-) | intracellular | 5.4.2.10, 5.4.2.2, 5.4.2.5, 5.4.2.6, 5.4.2.8 | BMEA_A0059 or MetaCyc_GJOX_58_MONOMER | -
alpha-D-Glucose 6-phosphate ketol-isomerase | alpha-D-glucose 6-phosphate(2-) ⇌ beta-D-glucose 6-phosphate(2-) | intracellular | 5.1.3.15, 5.3.1.9 | BMEA_A0320 | -
D-glucose-6-phosphate aldose-ketose-isomerase | beta-D-fructofuranose 6-phosphate(2-) ⇌ beta-D-glucose 6-phosphate(2-) | intracellular | 5.3.1.9 | BMEA_A0320 or MetaCyc_GJOX_307_MONOMER | -
ATP:beta-D-glucose 6-phosphotransferase | H(+) + beta-D-glucose 6-phosphate(2-) + ADP ⇌ beta-D-glucose + ATP | intracellular | 2.7.1.1, 2.7.1.2 | BMEA_B1034 or MetaCyc_GJOX_3192_MONOMER | -
D-glucose 1-epimerase | beta-D-glucose ⇌ alpha-D-glucose | intracellular | 5.1.3.3 | BMEA_A0895 | -
ATP:alpha-D-glucose 6-phosphotransferase | H(+) + alpha-D-glucose 6-phosphate(2-) + ADP ⇌ ATP + alpha-D-glucose | intracellular | 2.7.1.1, 2.7.1.2 | BMEA_B1034 | -
alpha-D-Glucose 6-phosphate phosphohydrolase | H2O + alpha-D-glucose 6-phosphate(2-) ⇌ phosphate + alpha-D-glucose | intracellular | 3.1.3.9 | BMEA_B1034 | -
Polyphosphate:D-glucose 6-phosphotransferase | an oligophosphate + alpha-D-glucose ⇌ an oligophosphate + alpha-D-glucose 6-phosphate(2-) | intracellular | 2.7.1.63 | BMEA_B1034 | -
Polyphosphate:D-glucose 6-phosphotransferase | beta-D-glucose + an oligophosphate ⇌ an oligophosphate + beta-D-glucose 6-phosphate(2-) | intracellular | 2.7.1.63 | BMEA_B1034 | -
ADP:D-glucose 6-phosphotransferase | H(+) + AMP + beta-D-glucose 6-phosphate(2-) ⇌ beta-D-glucose + ADP | intracellular | 2.7.1.147 | BMEA_B1034 | -
ADP:D-glucose 6-phosphotransferase | H(+) + AMP + alpha-D-glucose 6-phosphate(2-) ⇌ ADP + alpha-D-glucose | intracellular | 2.7.1.147 | BMEA_B1034 | -
ATP:D-fructose-6-phosphate 1-phosphotransferase | H(+) + D-fructofuranose 1,6-bisphosphate(4-) + ADP ⇌ ATP + beta-D-fructofuranose 6-phosphate(2-) | intracellular | 2.7.1.11 | BMEA_A1319 or BMEA_B0851 | -
ADP:D-fructose-6-phosphate 1-phosphotransferase | H(+) + AMP + D-fructofuranose 1,6-bisphosphate(4-) ⇌ ADP + beta-D-fructofuranose 6-phosphate(2-) | intracellular | 2.7.1.146 | BMEA_A1319 or BMEA_B0851 | -
3-phospho-D-glycerate 1,2-phosphomutase | H(+) + 2,3-bisphosphonato-D-glycerate(5-) ⇌ 3-phosphonato-D-glyceroyl phosphate(4-) | intracellular | 5.4.2.1, 5.4.2.4 | MetaCyc_GJOX_3195_MONOMER | -
ATP:3-phospho-D-glycerate 1-phosphotransferase | 3-phosphonato-D-glyceroyl phosphate(4-) + ADP ⇌ 3-phospho-D-glycerate + ATP | intracellular | 2.7.2.3 | BMEA_A1782 or MetaCyc_GJOX_1737_MONOMER | -

Subsystem: Glycolysis / Gluconeogenesis